AGORA2 Salmonella enterica subsp enterica serovar Enteritidis str CDC 2010K 1445: Urea cycle
Organism: Salmonella enterica subsp enterica serovar Enteritidis str CDC 2010K 1445
7 reactions and 10 genes.

1. N-acetylglutamate synthase, EC 2.3.1.1
   Acetyl-CoA + L-glutamate -> N-acetyl-L-glutamate(2-) + Coenzyme A + proton  (cytosol)
   Genes: 886717.3.1401_1.peg
   MetaNetX MNXR30582

2. Acetylornithine deacetylase, reversible, EC 3.5.1.14, 3.5.1.16
   N(2)-acetyl-L-ornithine + Water <-> Acetate + Ornithine  (cytosol)
   Genes: 886717.3.2187_10.peg or 886717.3.3995_14.peg or 886717.3.796_8.peg
   MetaNetX MNXR30607

3. ornithine carbamoyltransferase, EC 2.1.3.3
   Carbamoyl phosphate + Ornithine <-> L-citrulline + proton + hydrogenphosphate  (cytosol)
   Genes: 886717.3.3627_21.peg or 886717.3.3634_21.peg
   MetaNetX MNXR51003

4. Ornithine Decarboxylase, EC 4.1.1.17
   proton + Ornithine -> Carbon dioxide + Putrescine  (cytosol)
   Genes: SEEE1445_RS24065 or SEEE1445_RS29865
   Rhea 22967; KEGG R00670; MetaNetX MNXR102209

5. Spermidine Synthase, EC 2.5.1.16
   S-Adenosylmethioninamine + Putrescine -> 5-Methylthioadenosine + proton + Spermidine  (cytosol)
   Genes: SEEE1445_RS39170
   KEGG R01920; MetaNetX MNXR95860

6. N-acetyl-g-glutamyl-phosphate reductase, EC 1.2.1.38
   2-acetamido-5-oxopentanoate + Nicotinamide adenine dinucleotide phosphate + hydrogenphosphate <-> N-acetyl-L-gamma-glutamyl phosphate(3-) + proton + Nicotinamide adenine dinucleotide phosphate - reduced  (cytosol)
   Genes: 886717.3.3450.peg
   MetaNetX MNXR571

7. L-Glutamate 5-Semialdehyde Dehydratase (Spontaneous)
   L-Glutamate 5-semialdehyde -> 1-Pyrroline-5-carboxylate + Water + proton  (cytosol)
   Rhea 28237; KEGG R03314; MetaNetX MNXR99897